Model Exported from COBRA Toolbox (ashi198/GSMM_internship): Ascorbate and aldarate metabolism
Organism: an organism or community that the file does not name
9 reactions and 13 genes.
The model file names no subsystems; reactions are grouped by the subsystem or pathway that their identifiers have in BiGG, VMH, KEGG or MetaCyc, so a group may be only a fragment of its pathway.

1. L-ascorbate:oxygen oxidoreductase
   Oxygen + 2 Ascorbate ⇌ 2 H2O + 2 Dehydroascorbate  (unknownCompartment1)
   Genes: COBRAProtein154
   Note: Included by getKEGGModelForOrganism (using HMMs)

2. L-Arabinonate hydro-lyase
   L-Arabinonate ⇌ H2O + 2-Dehydro-3-deoxy-L-arabinonate  (unknownCompartment1)
   Genes: COBRAProtein514
   Note: Included by getKEGGModelForOrganism (using HMMs)

3. 5-Dehydro-4-deoxy-D-glucarate tartronate-semialdehyde-lyase
   5-Dehydro-4-deoxy-D-glucarate ⇌ Pyruvate + 2-Hydroxy-3-oxopropanoate  (unknownCompartment1)
   Genes: COBRAProtein487
   Note: Included by getKEGGModelForOrganism (using HMMs)

4. rxn02346
   Pyruvate + 2-Hydroxy-3-oxopropanoate ⇌ 2-Dehydro-3-deoxy-D-glucarate  (unknownCompartment1)
   Genes: COBRAProtein487
   Note: Included by getKEGGModelForOrganism (using HMMs)

5. D-Glucuronolactone:NAD+ oxidoreductase
   2 H2O + NAD+ + D-Glucuronolactone ⇌ NADH + H+ + D-Glucarate  (unknownCompartment1)
   Genes: COBRAProtein85 or COBRAProtein86 or COBRAProtein87
   Note: Included by getKEGGModelForOrganism (using HMMs)

6. rxn07486
   Ascorbate + Protein N(pi)-phospho-L-histidine ⇌ Protein histidine + L-Ascorbate 6-phosphate  (unknownCompartment1)
   Genes: COBRAProtein721 or COBRAProtein722 or COBRAProtein723 or COBRAProtein752
   Note: Included by getKEGGModelForOrganism (using HMMs)

7. L-ascorbate 6-phosphate lactonase
   H2O + L-Ascorbate 6-phosphate ⇌ 3-Dehydro-L-gulonate 6-phosphate  (unknownCompartment1)
   Genes: COBRAProtein753
   Note: Included by getKEGGModelForOrganism (using HMMs)

8. beta-L-galactose-1-phosphate phosphohydrolase
   H2O + beta-L-Galactose 1-phosphate ⇌ Orthophosphate + L-Galactose  (unknownCompartment1)
   Genes: COBRAProtein373
   Note: Included by getKEGGModelForOrganism (using HMMs)

9. L-galactose:NAD+ 1-oxidoreductase
   NAD+ + L-Galactose ⇌ NADH + H+ + L-Galactono-1,4-lactone  (unknownCompartment1)
   Genes: COBRAProtein55
   Note: Included by getKEGGModelForOrganism (using HMMs)

Genes: COBRAProtein154, COBRAProtein514, COBRAProtein487, COBRAProtein85, COBRAProtein86, COBRAProtein87, COBRAProtein721, COBRAProtein722, COBRAProtein723, COBRAProtein752, COBRAProtein373, COBRAProtein55, COBRAProtein753